matlab (sysbiolux/ISB705MetabolicNetworkModeling): Linoleate metabolism
Organism: Homo sapiens
9 reactions and 31 genes.

- Water + 9,10-Epoxyoctadecenoic acid (9(10)-EpOME) <=> 9,10-Hydroxyoctadec-12(Z)-Enoate in the cytosol. Microsomal Epoxide Hydrolase (EC 3.3.2.9), encoded by EPHX2. PMID 10933884.
- 4-Hydroxy-2-Nonenal <=> 3,4-Epoxynonanal in the cytosol. RE3413 (EC 6.2.1.3), no gene assigned. PMID 11408659, 11686005.
- 1-Hydroperoxy-8-Carboxyoctyl 3,4-Epoxynon-(2E)-Enyl Ether <=> 3 Proton + 3,4-Epoxynonanal + Azelaic Acid in the cytosol. RE3417 (EC 1.2.1.3), no gene assigned. PMID 11408659, 11686005.
- 1-Hydroperoxy-8-Carboxyoctyl 3,4-Epoxynon-(2E)-Enyl Ether <=> 5 Proton + 4-Oxo-2-Nonenal + Azelaic Acid in the cytosol. RE3420 (EC 1.2.1.3), no gene assigned. PMID 11408659, 11686005.
- 4-Hydroperoxy-2-Nonenal <=> Water + 4-Oxo-2-Nonenal in the cytosol. RE2346, no gene assigned. PMID 11408659, 11686005.
- Oxygen + Linoleate => Proton + 13-L-Hydroperoxylinoleic Acid in the cytosol. Linoleate 13S-Lipoxygenase (EC 1.13.11.12, 1.13.11.33), encoded by ALOX15 or ALOX15B.
- Water + Proton + 13-L-Hydroperoxylinoleic Acid <=> 4-Hydroperoxy-2-Nonenal + Nonanoic Acid in the cytosol. RE3411 (EC 6.2.1.3), no gene assigned. PMID 11408659, 11686005.
- Oxygen + Proton + Nicotinamide Adenine Dinucleotide Phosphate - Reduced + Linoleate => Water + Nicotinamide Adenine Dinucleotide Phosphate + (9Z)-12,13-Epoxyoctadecenoic acid (12(13)-EpOME) in the cytosol. Unspecific Monooxygenase (EC 1.14.14.1), encoded by CYP3A43 or CYP2D6 or CYP3A5 or CYP2C18 or CYP2E1 or CYP2J2 or CYP19A1 or CYP1B1 or CYP2C9 or CYP2C8 or CYP1A1 or CYP1A2 or CYP4B1 or CYP2U1 or CYP3A4 or CYP3A7 or CYP2C19 or CYP2S1 or CYP4F11 or CYP4Z1 or CYP4F12 or CYP4X1 or CYP4F8 or CYP2B6 or CYP2F1 or CYP2A13 or CYP2A7 or CYP2A6.
- Water + (9Z)-12,13-Epoxyoctadecenoic acid (12(13)-EpOME) <=> 12,13-Hydroxyoctadec-9(Z)-Enoate in the cytosol. Microsomal Epoxide Hydrolase (EC 3.3.2.9), encoded by EPHX2. PMID 10933884.

Genes: EPHX2, ALOX15, ALOX15B, CYP3A43, CYP2D6, CYP3A5, CYP2C18, CYP2E1, CYP2J2, CYP19A1, CYP1B1, CYP2C9, CYP2C8, CYP1A1, CYP1A2, CYP4B1, CYP2U1, CYP3A4, CYP3A7, CYP2C19, CYP2S1, CYP4F11, CYP4Z1, CYP4F12, CYP4X1, CYP4F8, CYP2B6, CYP2F1, CYP2A13, CYP2A7, CYP2A6